One subsystem of ModelinRefCondition_4mop_c (bgoli/cbmpy-dev), a genome-scale metabolic model of an organism or community that the file does not name: 23 reactions.
The model file names no subsystems; reactions are grouped by the subsystem or pathway that their identifiers have in BiGG, VMH, KEGG or MetaCyc, so a group may be only a fragment of its pathway.

reaction | equation | compartment | EC | gene rule | PMID
Na+/glutamate symport (periplasm) | L-Glutamate [periplasm] + Sodium [periplasm] → L-Glutamate [cytosol] + Sodium [cytosol] | several | - | - | -
hydrogen transport | H2 [periplasm] ⇌ H2 [cytosol] | several | - | - | -
manganese (Mn+2) transport in via proton symport (periplasm) | H+ [periplasm] + Mn2+ [periplasm] → H+ [cytosol] + Mn2+ [cytosol] | several | - | - | -
Bicarbonate transport via ABC system (periplasm) | ATP [cytosol] + H2O [cytosol] + Bicarbonate [periplasm] → ADP [cytosol] + H+ [cytosol] + Bicarbonate [cytosol] + Phosphate [cytosol] | several | - | - | -
Bicarbonate transport (Na/HCO3 cotransport periplasme) | Sodium [periplasm] + Bicarbonate [periplasm] → Bicarbonate [cytosol] + Sodium [cytosol] | several | - | - | -
L-histidine transport via ABC system (periplasm) | ATP [cytosol] + H2O [cytosol] + L-Histidine [periplasm] → ADP [cytosol] + H+ [cytosol] + Phosphate [cytosol] + L-Histidine [cytosol] | several | 3.6.3.21 | - | -
putrescine transport in via proton symport | H+ [periplasm] + Putrescine [periplasm] → H+ [cytosol] + Putrescine [cytosol] | several | - | - | -
L-proline transport via ABC system (periplasm) | ATP [cytosol] + H2O [cytosol] + L-Proline [periplasm] → ADP [cytosol] + H+ [cytosol] + Phosphate [cytosol] + L-Proline [cytosol] | several | - | - | -
acetate reversible transport via proton symport (periplasm) | H+ [periplasm] + Acetate [periplasm] ⇌ H+ [cytosol] + Acetate [cytosol] | several | - | - | -
L-alanine transport via ABC system (periplasm) | ATP [cytosol] + H2O [cytosol] + L-Alanine [periplasm] → ADP [cytosol] + H+ [cytosol] + Phosphate [cytosol] + L-Alanine [cytosol] | several | - | - | -
D-glucose transport in via proton symport (periplasm) | H+ [periplasm] + D-Glucose [periplasm] ⇌ D-Glucose [cytosol] + H+ [cytosol] | several | - | - | -
putrescine transport via ABC system (periplasm) | ATP [cytosol] + H2O [cytosol] + Putrescine [periplasm] → ADP [cytosol] + H+ [cytosol] + Phosphate [cytosol] + Putrescine [cytosol] | several | 3.6.3.31 | - | -
L-leucine transport via ABC system (periplasm) | ATP [cytosol] + H2O [cytosol] + L-Leucine [periplasm] → ADP [cytosol] + H+ [cytosol] + Phosphate [cytosol] + L-Leucine [cytosol] | several | - | - | -
CO2 transport via diffusion ( cytosol to periplasm ) | CO2 [cytosol] → CO2 [periplasm] | several | - | - | -
L-arginine transport via ABC system (periplasm) | ATP [cytosol] + H2O [cytosol] + L-Arginine [periplasm] → ADP [cytosol] + H+ [cytosol] + Phosphate [cytosol] + L-Arginine [cytosol] | several | 3.6.3.21 | - | -
co transport via diffusion (periplasm to cytosol) | Carbon monoxide [periplasm] ⇌ Carbon monoxide [cytosol] | several | - | - | -
L-lysine transport via ABC system (periplasm) | ATP [cytosol] + H2O [cytosol] + L-Lysine [periplasm] → ADP [cytosol] + H+ [cytosol] + Phosphate [cytosol] + L-Lysine [cytosol] | several | 3.6.3.21 | - | -
calcium transport via ABC system (periplasm) | ATP [cytosol] + H2O [cytosol] + Calcium [periplasm] → ADP [cytosol] + H+ [cytosol] + Phosphate [cytosol] + Calcium [cytosol] | several | 3.6.3, 3.6.3.8 | - | -
Nitrate transport via ABC system (periplasm) | ATP [cytosol] + H2O [cytosol] + Nitrate [periplasm] → ADP [cytosol] + H+ [cytosol] + Phosphate [cytosol] + Nitrate [cytosol] | several | 3.6.3.26 | - | -
spermidine transport via ABC system (periplasm) | ATP [cytosol] + H2O [cytosol] + Spermidine [periplasm] → ADP [cytosol] + H+ [cytosol] + Phosphate [cytosol] + Spermidine [cytosol] | several | 3.6.3.31 | - | -
H2O transport via diffusion (periplasm) | H2O [periplasm] ⇌ H2O [cytosol] | several | - | - | -
L-glutamine transport via ABC system (periplasm) | ATP [cytosol] + H2O [cytosol] + L-Glutamine [periplasm] → ADP [cytosol] + H+ [cytosol] + Phosphate [cytosol] + L-Glutamine [cytosol] | several | 3.6.3.21 | - | -
Cyanate transport via proton symport (periplasm) | H+ [periplasm] + Cyanate [periplasm] → H+ [cytosol] + Cyanate [cytosol] | several | - | - | -

Subsystem: Transport, Inner Membrane